Lipopolysaccharide biosynthesis in Alloprevotella tannerae ATCC 51259
Subsystem of 626522.3 (emmamglass/bacterialvaginosis_interactions), a genome-scale metabolic model of Alloprevotella tannerae ATCC 51259. It holds 17 reactions and 15 genes.
The model file names no subsystems; reactions are grouped by the subsystem or pathway that their identifiers have in BiGG, VMH, KEGG or MetaCyc, so a group may be only a fragment of its pathway.
The model names genes by KEGG entries, such as lyj:FKV23_08795. These are probably homologs, not this organism's own genes.

1. CTP:3-deoxy-D-manno-octulosonate cytidylyltransferase (rxn02405_c), EC 2.7.7.38
   KDO + CTP => CMP-KDO + PPi + H+  (cytosol)
   Genes: lyj:FKV23_08795 or afd:Alfi_2459

2. Cmp-3-Deoxy-D-Manno-Oct-2-Ulosonate:(Kdo)-Lipid Iva 3-Deoxy-D-Manno-Oct-2-Ulosonate Transferase (rxn03439_c), EC 2.4.99.13
   KDO-lipid IV(A) + CMP-KDO <=> kdo2-lipid iva + CMP + H+  (cytosol)
   Genes: hhl:Halha_2401 or alq:C7Y71_007010

3. LAUROYLACYLTRAN-RXN (rxn20026_c), EC 2.3.1.-, 2.3.1.241
   Dodecanoyl-ACP + kdo2-lipid iva <=> Lauroyl-KDO2-lipid IV(A) + ACP  (cytosol)
   Genes: alq:C7Y71_006495

4. Endotoxin Synthesis (myristoyl transferase) (rxn06848_c), EC 2.3.1.-
   kdo2-lipid a + ACP <=> Lauroyl-KDO2-lipid IV(A) + Myristoyl-ACP  (cytosol)
   Genes: btrh:F543_17070

5. (R)-3-Hydroxytetradecanoly-[Acyl-Carrier-Protein]:Udp-N-Acetyl-Glucosamine 3-O-(3-Hydroxytetradecanoyl)Transferase (rxn06729_c), EC 2.3.1.129
   UDP-N-acetylglucosamine + H+ + HMA <=> UDP-3-O-(beta-hydroxymyristoyl)-N-acetylglucosamine + ACP  (cytosol)
   Genes: bfr:BF0188 or alq:C7Y71_011140

6. LpxC deacetylase (rxn31098_c), EC 3.5.1.108
   UDP-3-O-(beta-hydroxymyristoyl)-N-acetylglucosamine + H2O <=> UDP-3-O-(beta-hydroxymyristoyl)-D-glucosamine + Acetate  (cytosol)
   Genes: alq:C7Y71_011135

7. (3R)-3-Hydroxymyristoyl-[Acyl-Carrier Protein]:Udp-3-O-[(3R)-3-Hydroxymyristoyl]-Alpha-D-Glucosamine N-Acetyltransferase (rxn06723_c), EC 2.3.1.191
   UDP-2,3-bis(3-hydroxytetradecanoyl)glucosamine + ACP <=> UDP-3-O-(beta-hydroxymyristoyl)-D-glucosamine + HMA  (cytosol)
   Genes: alq:C7Y71_011130

8. Cmp-3-Deoxy-D-Manno-Oct-2-Ulosonate:Lipid Iva 3-Deoxy-D-Manno-Oct-2-Ulosonate Transferase (rxn03182_c), EC 2.4.99.12
   CMP-KDO + Lipid IV(A) <=> KDO-lipid IV(A) + CMP + H+  (cytosol)
   Genes: hhl:Halha_2401 or alq:C7Y71_007010

9. 2-Dehydro-3-deoxy-D-octonate-8-phosphate (rxn32365_c), EC 2.5.1.55, 4.1.2.16
   H2O + Phosphoenolpyruvate + D-Arabinose5-phosphate => 3-Deoxy-D-manno-octulosonate8-phosphate + Phosphate  (cytosol)
   Genes: alq:C7Y71_001065

10. Udp-2,3-Diacylglucosamine Pyrophosphatase (rxn20046_c), EC 3.6.1.54
   H2O + UDP-2,3-bis(3-hydroxytetradecanoyl)glucosamine => 2 H+ + UMP + Lipid X  (cytosol)
   Genes: bsa:Bacsa_1751

11. Udp-2,3-Bis(3-Hydroxytetradecanoyl)Glucosamine:2,3-Bis-(3-Hydroxytetradecanoyl)-Alpha-D-Glucosaminyl-1-Phosphate 2,3-Bis(3-Hydroxytetradecanoyl)-Glucosaminyltransferase (rxn03159_c), EC 2.4.1.182
   UDP-2,3-bis(3-hydroxytetradecanoyl)glucosamine + Lipid X <=> Lipid A disaccharide + UDP  (cytosol)
   Genes: bacc:BRDCF_p905 or alq:C7Y71_005260

12. Lipid-A 4'-Kinase (rxn27286_c), EC 2.7.1.130
   ATP + Lipid A disaccharide <=> ADP + H+ + Lipid IV(A)  (cytosol)
   Genes: bsa:Bacsa_2584

13. D-Glycero-Beta-D-Manno-Heptose-7-Phosphate Aldose-Ketose-Isomerase (rxn03917_c), EC 5.3.1.28
   Sedoheptulose7-phosphate <=> D-Glycero-D-manno-heptose7-phosphate  (cytosol)

14. Atp:D-Glycero-Beta-D-Manno-Heptose 7-Phosphate 1-Phosphotransferase (rxn03918_c), EC 2.7.1.167
   D-Glycero-D-manno-heptose7-phosphate + ATP <=> D-Glycero-D-manno-heptose1-7-bisphosphate + ADP + H+  (cytosol)

15. D-Glycero-Beta-D-Manno-Heptose 1,7-Bisphosphate 7-Phosphohydrolase (rxn03919_c), EC 3.1.3.82
   H2O + D-Glycero-D-manno-heptose1-7-bisphosphate <=> D-Glycero-D-manno-heptose1-phosphate + Phosphate  (cytosol)

16. D-glycero-D-manno-hepose 1-phosphate adenyltransferase (rxn13940_c), EC 2.7.7.70
   ATP + D-Glycero-D-manno-heptose1-phosphate => PPi + ADP-D-glycero-D-manno-heptose  (cytosol)

17. ADP-D-glycero-D-manno-heptose 6-epimerase (rxn03511_c), EC 5.1.3.20
   ADP-D-glycero-D-manno-heptose <=> ADP-L-glycero-D-manno-heptose  (cytosol)

Genes: lyj:FKV23_08795, afd:Alfi_2459, bacc:BRDCF_p905, alq:C7Y71_005260, hhl:Halha_2401, alq:C7Y71_007010, alq:C7Y71_011135, alq:C7Y71_006495, bsa:Bacsa_2584, btrh:F543_17070, alq:C7Y71_001065, bsa:Bacsa_1751, bfr:BF0188, alq:C7Y71_011140, alq:C7Y71_011130